Path2Models BMID000000141682: Arginine and proline metabolism
Organism: Leptospira biflexa serovar Patoc (strain Patoc 1 / Ames)
30 reactions and 20 genes.
The model assigns no subsystems; reactions are grouped by the KEGG pathway of their KEGG reaction, so a group may be only a fragment of its pathway. Arrows are two-way because the pipeline did not curate directions.

reaction | equation | compartment | EC | gene rule | PMID
MNXR782_i: 2-(Nomega-L-arginino)succinate arginine-lyase (fumarate-forming) | L-argininium(1+) + fumarate(2-) ⇌ (N(omega)-L-arginino)succinate(1-) | intracellular | 4.3.2.1 | LBF_1555 | -
MNXR783_i: L-Citrulline:L-aspartate ligase (AMP-forming) | H(+) + diphosphate(3-) + AMP + (N(omega)-L-arginino)succinate(1-) ⇌ L-citrulline zwitterion + ATP + L-aspartate(1-) | intracellular | 6.3.4.5 | LBF_0087 | -
MNXR32767_i: L-Glutamate:ammonia ligase (ADP-forming) | H(+) + L-glutamine zwitterion + ADP + phosphate ⇌ NH4(+) + ATP + L-glutamate | intracellular | 6.3.1.2 | LBF_1365 | -
MNXR30582_i: acetyl-CoA:L-glutamate N-acetyltransferase | H(+) + CoA + N-acetyl-L-glutamate(2-) ⇌ acetyl-CoA(4-) + L-glutamate | intracellular | 2.1.4.1, 2.3.1.1 | LBF_0044 or LBF_3116 | -
MNXR33559_i: N2-Acetyl-L-ornithine:L-glutamate N-acetyltransferase | L-ornithinium(1+) + N-acetyl-L-glutamate(2-) ⇌ N(2)-acetyl-L-ornithine zwitterion + L-glutamate | intracellular | 2.3.1.35 | LBF_3116 | -
MNXR437_i: N2-Acetyl-L-ornithine amidohydrolase | H2O + N(2)-acetyl-L-ornithine zwitterion ⇌ L-ornithinium(1+) + acetate | intracellular | 3.5.1.14, 3.5.1.16 | LBF_3116 | -
MNXR59766_i: L-erythro-4-hydroxyglutamate:2-oxoglutarate aminotransferase | 2-oxoglutarate + 4-hydroxy-L-glutamate(1-) ⇌ L-glutamate + D-4-hydroxy-2-oxoglutarate | intracellular | 2.6.1.1, 2.6.1.23 | LBF_2463 | -
MNXR59767_i: D-Aspartate:2-oxoglutarate aminotransferase | 4-hydroxy-L-glutamate(1-) + oxaloacetate ⇌ D-4-hydroxy-2-oxoglutarate + D-aspartate(1-) | intracellular | 2.6.1.21 | LBF_2463 | -
MNXR32778_i: ATP:L-glutamate 5-phosphotransferase | ATP + L-glutamate ⇌ L-gamma-glutamyl phosphate(2-) + ADP | intracellular | 2.7.2.11 | LBF_1724 | -
MNXR2454_i: L-glutamate-5-semialdehyde:NADP+ 5-oxidoreductase (phosphorylating) | H(+) + L-gamma-glutamyl phosphate(2-) + NADPH ⇌ L-glutamic 5-semialdehyde zwitterion + NADP(+) + phosphate | intracellular | 1.2.1.41 | LBF_1725 | -
MNXR571_i: N-acetyl-L-glutamate-5-semialdehyde:NADP+ 5-oxidoreductase (phosphrylating) | H(+) + N-acetyl-L-gamma-glutamyl phosphate(3-) + NADPH ⇌ 2-acetamido-5-oxopentanoate + NADP(+) + phosphate | intracellular | 1.2.1.38 | LBF_1430 | -
MNXR55820_i: L-Proline:NADP+ 5-oxidoreductase | 2 H(+) + (S)-1-pyrroline-5-carboxylate + NADPH ⇌ L-proline + NADP(+) | intracellular | 1.5.1.2 | LBF_1282 | -
MNXR3012_i: trans-4-Hydroxy-L-proline:NADP+ 5-oxidoreductase | H(+) + H(+) + NADPH + 1-pyrroline-3-hydroxy-5-carboxylate ⇌ NADP(+) + trans-4-hydroxy-L-proline zwitterion | intracellular | 1.5.1.12, 1.5.1.2 | LBF_1282 | -
MNXR3011_i: trans-4-Hydroxy-L-proline:NAD+ 5-oxidoreductase | H(+) + H(+) + NADH(2-) + 1-pyrroline-3-hydroxy-5-carboxylate ⇌ NAD(+) + trans-4-hydroxy-L-proline zwitterion | intracellular | 1.5.1.12, 1.5.1.2 | LBF_1282 | -
MNXR59472_i: trans-4-Hydroxy-L-proline:(acceptor) oxidoreductase | H(+) + FADH2 + 1-pyrroline-3-hydroxy-5-carboxylate ⇌ trans-4-hydroxy-L-proline zwitterion + FAD | intracellular | 1.5.-.-, 1.5.1.12, 1.5.99.8 | LBF_1282 | -
MNXR4062_i: L-Proline:NAD+ 5-oxidoreductase | H(+) + H(+) + NADH(2-) + (S)-1-pyrroline-5-carboxylate ⇌ L-proline + NAD(+) | intracellular | 1.5.1.2, 1.5.99.8 | LBF_1282 | -
MNXR337_i: 4-aminobutanal:NAD+ 1-oxidoreductase | H2O + 4-ammoniobutanal + NAD(+) ⇌ 2 H(+) + NADH(2-) + 4-aminobutanoate | intracellular | 1.2.1.-, 1.2.1.19, 1.2.1.3 | LBF_2843 | -
MNXR14923_i: 4-Aminobutyraldehyde:NAD+ oxidoreductase | H2O + 4-ammoniobutanal + NADP(+) ⇌ 2 H(+) + 4-aminobutanoate + NADPH | intracellular | 1.2.1.3 | LBF_2843 | -
MNXR3689_i: N4-Acetylaminobutanal:NAD+ oxidoreductase | 2 H(+) + NADH(2-) + 4-acetamidobutanoate ⇌ 4-acetamidobutanal + H2O + NAD(+) | intracellular | 1.2.1.3 | LBF_2843 | -
MNXR55048_i: N-Acetylputrescine:oxygen oxidoreductase(deaminating)(flavin-containing) | H(+) + NH4(+) + 4-acetamidobutanal + hydrogen peroxide ⇌ H(+) + N-acetylputrescinium + H2O + dioxygen | intracellular | 1.4.3.4 | LBF_1077 | -
MNXR32818_i: L-glutamate:NAD+ oxidoreductase (deaminating) | H2O + NAD(+) + L-glutamate ⇌ H(+) + NADH(2-) + NH4(+) + 2-oxoglutarate | intracellular | 1.4.1.2, 1.4.1.3, 1.4.1.4 | LBF_2463 or LBF_4065 or LBF_4066 | -
MNXR33333_i: L-Glutamate:NADP+ oxidoreductase (deaminating) | H2O + NADP(+) + L-glutamate ⇌ H(+) + NH4(+) + 2-oxoglutarate + NADPH | intracellular | 1.4.1.13, 1.4.1.2, 1.4.1.3, 1.4.1.4 | LBF_2463 or LBF_4065 or LBF_4066 | -
MNXR32746_i: L-Glutamine amidohydrolase | H2O + L-glutamine zwitterion ⇌ NH4(+) + L-glutamate | intracellular | 1.4.1.13, 1.4.7.1, 3.5.1.2, 3.5.1.38, 4.3.3.6, 6.3.5.4, 6.3.5.5 | LBF_1365 | -
MNXR59113_i: R00135 | H2O + a peptide ⇌ L-proline + a peptide | intracellular | 3.4.11.5 | LBF_1103 | -
MNXR56693_i: L-proline:(acceptor) oxidoreductase | H(+) + AH2 + (S)-1-pyrroline-5-carboxylate ⇌ L-proline + an oxidized electron acceptor | intracellular | 1.5.99.8 | LBF_1282 | -
MNXR484_i: S-adenosyl-L-methionine carboxy-lyase [(5-deoxy-5-adenosyl)(3-aminopropyl)methylsulfonium-forming] | H(+) + S-adenosyl-L-methionine ⇌ CO(2) + S-adenosylmethioninaminium | intracellular | 4.1.1.50 | LBF_2216 | -
MNXR4892_i: S-adenosylmethioninamine:putrescine 3-aminopropyltransferase | H(+) + spermidine(3+) + 5'-S-methyl-5'-thioadenosine ⇌ putrescine + S-adenosylmethioninaminium | intracellular | 2.5.1.16 | LBF_4103 | -
MNXR4895_i: S-adenosylmethioninamine:spermidine 3-aminopropyltransferase | H(+) + 5'-S-methyl-5'-thioadenosine + spermine(4+) ⇌ spermidine(3+) + S-adenosylmethioninaminium | intracellular | 2.5.1.16, 2.5.1.22 | LBF_4103 | -
MNXR778_i: L-arginine carboxy-lyase (agmatine-forming) | H(+) + L-argininium(1+) ⇌ CO(2) + agmatinium(2+) | intracellular | 4.1.1.19 | LBF_0670 | -
MNXR382_i: ATP:N-acetyl-L-glutamate 5-phosphotransferase | ATP + N-acetyl-L-glutamate(2-) ⇌ N-acetyl-L-gamma-glutamyl phosphate(3-) + ADP | intracellular | 2.7.2.8 | LBF_1740 or LBF_4165 | -

Genes: LBF_0087, LBF_1555, LBF_1365, LBF_4103, LBF_2216, LBF_0044, LBF_3116, LBF_1740, LBF_4165, LBF_1430, LBF_1282, LBF_1103, LBF_2463, LBF_0670, LBF_1724, LBF_1725, LBF_2843, LBF_1077, LBF_4065, LBF_4066